Organism: Homo sapiens
Category: Metabolic

## Description
A triglyceride (TG, triacylglycerol, TAG, or triacylglyceride) is an ester derived from glycerol and three fatty acids. Triglycerides are the main constituents of body fat in humans and other animals, as well as vegetable fat. They are also present in the blood to enable the bidirectional transference of adipose fat and blood glucose from the liver, and are a major component of human skin oils. (Wikipedia) De novo biosynthesis of triglycerides is also known as the phosphatidic acid pathway, and it is mainly associated with the liver and adipose tissue. All membrane-localized enzymes are coloured dark green in the image. First, dihydroxyacetone phosphate (or glycerone phosphate) from glycolysis is used by the cytosolic enzyme glycerol-3-phosphate dehydrogenase [NAD(+)] to synthesize sn-glycerol 3-phosphate. Second, the mitochondrial outer membrane enzyme glycerol-3-phosphate acyltransferase esterifies an acyl-group to the sn-1 position of sn-glycerol 3-phosphate to form 1-acyl-sn-glycerol 3-phosphate (lysophosphatidic acid or LPA). The next three steps are localized to the endoplasmic reticulum membrane. The enzyme 1-acyl-sn-glycerol-3-phosphate acyltransferase converts LPA into phosphatidic acid (1,2-diacyl-sn-glycerol 3-phosphate) by esterifying an acyl-group to the sn-2 position of the glycerol backbone. Next, magnesium-dependent phosphatidate phosphatase catalyzes the conversion of phosphatidic acid into diacylglycerol. Last, the enzyme diacylglycerol O-acyltransferase synthesizes triacylglycerol from diacylglycerol and a fatty acyl-CoA.

## Reactions and transport
1. NADH + Dihydroxyacetone phosphate + Hydrogen Ion => NAD + Glycerol 3-phosphate; catalyst: Glycerol-3-phosphate dehydrogenase [NAD(+)], cytoplasmic (GPD1)
2. Isotetracosanoyl-CoA + Glycerol 3-phosphate => Coenzyme A + LPA(i-24:0/0:0); catalyst: Glycerol-3-phosphate acyltransferase 1, mitochondrial (GPAM)
3. Isoheptadecanoyl-CoA + LPA(i-24:0/0:0) => Coenzyme A + PA(i-24:0/i-17:0); catalyst: 1-acyl-sn-glycerol-3-phosphate acyltransferase alpha (AGPAT1)
4. Water + PA(i-24:0/i-17:0) => DG(i-24:0/i-17:0/0:0) + Phosphate; catalyst: Phosphatidate phosphatase LPIN1 (LPIN1)
5. DG(i-24:0/i-17:0/0:0) + Tridecanoyl-CoA => Coenzyme A + TG(i-24:0/i-17:0/13:0); catalyst: Diacylglycerol O-acyltransferase 1 (DGAT1)

## Linked pathways
Glycolysis via Dihydroxyacetone phosphate

## Proteins
Glycerol-3-phosphate acyltransferase 1, mitochondrial (GPAM, Q9HCL2); Glycerol-3-phosphate dehydrogenase [NAD(+)], cytoplasmic (GPD1, P21695); 1-acyl-sn-glycerol-3-phosphate acyltransferase alpha (AGPAT1, Q99943); Diacylglycerol O-acyltransferase 1 (DGAT1, O75907); Phosphatidate phosphatase LPIN1 (LPIN1, Q14693)

## Metabolites
Coenzyme A; DG(i-24:0/i-17:0/0:0); Dihydroxyacetone phosphate; Glycerol 3-phosphate; Hydrogen Ion; Isoheptadecanoyl-CoA; Isotetracosanoyl-CoA; LPA(i-24:0/0:0); NAD; NADH; PA(i-24:0/i-17:0); Phosphate; TG(i-24:0/i-17:0/13:0); Tridecanoyl-CoA; Water

## References
PMID 18238778, PMID 21873652, PMID 16214399, PMID 8944226, PMID 24549054, PMID 7772607, PMID 14702039, PMID 17974005

Pathway: De Novo Triacylglycerol Biosynthesis TG(i-24:0/i-17:0/13:0) (SMP0043120, PW044024)